ecYeastGEM_Osm (SysBioChalmers/workshops): Glycerophospholipid metabolism (part 9 of 10)
Organism: Saccharomyces cerevisiae S288C
1019 reactions and 41 genes.

849. MLCL (1-18:0, 2-16:1, 4-16:1):PC (1-18:0, 2-18:1) acyltransferase, mitochondrial membrane (No1)
   monolysocardiolipin (1-18:0, 2-16:1, 4-16:1) [mitochondrial membrane] + phosphatidylcholine (1-18:0, 2-18:1) [mitochondrial membrane] + 8.2305e-06 prot_Q06510 [cytoplasm] → cardiolipin (1-18:0, 2-16:1, 3-18:1, 4-16:1) [mitochondrial membrane] + 1-acylglycerophosphocholine (18:0) [mitochondrial membrane]
   Genes: TAZ1 [YPR140W]

850. CL (1-18:0, 2-16:1, 3-18:1, 4-16:1) phospholipase (1-position), mitochondrial membrane (No1)
   H2O [mitochondrial membrane] + cardiolipin (1-18:0, 2-16:1, 3-18:1, 4-16:1) [mitochondrial membrane] + 1.7253e-06 prot_P53264 [cytoplasm] → H+ [mitochondrial membrane] + monolysocardiolipin (2-16:1, 3-18:1, 4-16:1) [mitochondrial membrane] + stearate [mitochondrial membrane]
   Genes: CLD1 [YGR110W]

851. MLCL (1-18:0, 2-16:1, 4-16:1):PC (1-16:0, 2-18:1) acyltransferase, mitochondrial membrane (reversible) (No1)
   cardiolipin (1-18:0, 2-16:1, 3-18:1, 4-16:1) [mitochondrial membrane] + 1-acylglycerophosphocholine (16:0) [mitochondrial membrane] + 8.2305e-06 prot_Q06510 [cytoplasm] → monolysocardiolipin (1-18:0, 2-16:1, 4-16:1) [mitochondrial membrane] + phosphatidylcholine (1-16:0, 2-18:1) [mitochondrial membrane]
   Genes: TAZ1 [YPR140W]

852. MLCL (1-18:0, 2-16:1, 4-16:1):PC (1-16:0, 2-16:1) acyltransferase, mitochondrial membrane (No1)
   monolysocardiolipin (1-18:0, 2-16:1, 4-16:1) [mitochondrial membrane] + phosphatidylcholine (1-16:0, 2-16:1) [mitochondrial membrane] + 8.2305e-06 prot_Q06510 [cytoplasm] → cardiolipin (1-18:0, 2-16:1, 3-16:1, 4-16:1) [mitochondrial membrane] + 1-acylglycerophosphocholine (16:0) [mitochondrial membrane]
   Genes: TAZ1 [YPR140W]

853. CL (1-18:0, 2-16:1, 3-16:1, 4-16:1) phospholipase (1-position), mitochondrial membrane (No1)
   H2O [mitochondrial membrane] + cardiolipin (1-18:0, 2-16:1, 3-16:1, 4-16:1) [mitochondrial membrane] + 1.7253e-06 prot_P53264 [cytoplasm] → H+ [mitochondrial membrane] + monolysocardiolipin (2-16:1, 3-16:1, 4-16:1) [mitochondrial membrane] + stearate [mitochondrial membrane]
   Genes: CLD1 [YGR110W]

854. MLCL (1-18:0, 2-16:1, 4-16:1):PC (1-16:0, 2-16:1) acyltransferase, mitochondrial membrane (reversible) (No1)
   cardiolipin (1-18:0, 2-16:1, 3-16:1, 4-16:1) [mitochondrial membrane] + 1-acylglycerophosphocholine (16:0) [mitochondrial membrane] + 8.2305e-06 prot_Q06510 [cytoplasm] → monolysocardiolipin (1-18:0, 2-16:1, 4-16:1) [mitochondrial membrane] + phosphatidylcholine (1-16:0, 2-16:1) [mitochondrial membrane]
   Genes: TAZ1 [YPR140W]

855. MLCL (1-18:0, 2-16:1, 4-16:1):PC (1-16:1, 2-16:1) acyltransferase, mitochondrial membrane (No1)
   monolysocardiolipin (1-18:0, 2-16:1, 4-16:1) [mitochondrial membrane] + phosphatidylcholine (1-16:1, 2-16:1) [mitochondrial membrane] + 8.2305e-06 prot_Q06510 [cytoplasm] → cardiolipin (1-18:0, 2-16:1, 3-16:1, 4-16:1) [mitochondrial membrane] + 1-acylglycerophosphocholine (16:1) [mitochondrial membrane]
   Genes: TAZ1 [YPR140W]

856. MLCL (1-18:0, 2-16:1, 4-16:1):PC (1-16:1, 2-16:1) acyltransferase, mitochondrial membrane (reversible) (No1)
   cardiolipin (1-18:0, 2-16:1, 3-16:1, 4-16:1) [mitochondrial membrane] + 1-acylglycerophosphocholine (16:1) [mitochondrial membrane] + 8.2305e-06 prot_Q06510 [cytoplasm] → monolysocardiolipin (1-18:0, 2-16:1, 4-16:1) [mitochondrial membrane] + phosphatidylcholine (1-16:1, 2-16:1) [mitochondrial membrane]
   Genes: TAZ1 [YPR140W]

857. MLCL (1-18:0, 2-16:1, 4-16:1):PC (1-18:0, 2-16:1) acyltransferase, mitochondrial membrane (No1)
   monolysocardiolipin (1-18:0, 2-16:1, 4-16:1) [mitochondrial membrane] + phosphatidylcholine (1-18:0, 2-16:1) [mitochondrial membrane] + 8.2305e-06 prot_Q06510 [cytoplasm] → cardiolipin (1-18:0, 2-16:1, 3-16:1, 4-16:1) [mitochondrial membrane] + 1-acylglycerophosphocholine (18:0) [mitochondrial membrane]
   Genes: TAZ1 [YPR140W]

858. MLCL (1-18:0, 2-16:1, 4-16:1):PC (1-18:0, 2-16:1) acyltransferase, mitochondrial membrane (reversible) (No1)
   cardiolipin (1-18:0, 2-16:1, 3-16:1, 4-16:1) [mitochondrial membrane] + 1-acylglycerophosphocholine (18:0) [mitochondrial membrane] + 8.2305e-06 prot_Q06510 [cytoplasm] → monolysocardiolipin (1-18:0, 2-16:1, 4-16:1) [mitochondrial membrane] + phosphatidylcholine (1-18:0, 2-16:1) [mitochondrial membrane]
   Genes: TAZ1 [YPR140W]

859. MLCL (1-18:0, 2-16:1, 4-16:1):PC (1-18:1, 2-16:1) acyltransferase, mitochondrial membrane (No1)
   monolysocardiolipin (1-18:0, 2-16:1, 4-16:1) [mitochondrial membrane] + phosphatidylcholine (1-18:1, 2-16:1) [mitochondrial membrane] + 8.2305e-06 prot_Q06510 [cytoplasm] → cardiolipin (1-18:0, 2-16:1, 3-16:1, 4-16:1) [mitochondrial membrane] + 1-acylglycerophosphocholine (18:1) [mitochondrial membrane]
   Genes: TAZ1 [YPR140W]

860. MLCL (1-18:0, 2-16:1, 4-16:1):PC (1-18:1, 2-16:1) acyltransferase, mitochondrial membrane (reversible) (No1)
   cardiolipin (1-18:0, 2-16:1, 3-16:1, 4-16:1) [mitochondrial membrane] + 1-acylglycerophosphocholine (18:1) [mitochondrial membrane] + 8.2305e-06 prot_Q06510 [cytoplasm] → monolysocardiolipin (1-18:0, 2-16:1, 4-16:1) [mitochondrial membrane] + phosphatidylcholine (1-18:1, 2-16:1) [mitochondrial membrane]
   Genes: TAZ1 [YPR140W]

861. MLCL (1-18:0, 2-16:1, 4-16:1):PC (1-16:0, 2-18:1) acyltransferase, mitochondrial membrane (No1)
   monolysocardiolipin (1-18:0, 2-16:1, 4-16:1) [mitochondrial membrane] + phosphatidylcholine (1-16:0, 2-18:1) [mitochondrial membrane] + 8.2305e-06 prot_Q06510 [cytoplasm] → cardiolipin (1-18:0, 2-16:1, 3-18:1, 4-16:1) [mitochondrial membrane] + 1-acylglycerophosphocholine (16:0) [mitochondrial membrane]
   Genes: TAZ1 [YPR140W]

862. MLCL (1-18:0, 2-16:1, 4-16:1):PC (1-16:1, 2-18:1) acyltransferase, mitochondrial membrane (reversible) (No1)
   cardiolipin (1-18:0, 2-16:1, 3-18:1, 4-16:1) [mitochondrial membrane] + 1-acylglycerophosphocholine (16:1) [mitochondrial membrane] + 8.2305e-06 prot_Q06510 [cytoplasm] → monolysocardiolipin (1-18:0, 2-16:1, 4-16:1) [mitochondrial membrane] + phosphatidylcholine (1-16:1, 2-18:1) [mitochondrial membrane]
   Genes: TAZ1 [YPR140W]

863. MLCL (1-18:0, 2-16:1, 4-16:1):PC (1-16:1, 2-18:1) acyltransferase, mitochondrial membrane (No1)
   monolysocardiolipin (1-18:0, 2-16:1, 4-16:1) [mitochondrial membrane] + phosphatidylcholine (1-16:1, 2-18:1) [mitochondrial membrane] + 8.2305e-06 prot_Q06510 [cytoplasm] → cardiolipin (1-18:0, 2-16:1, 3-18:1, 4-16:1) [mitochondrial membrane] + 1-acylglycerophosphocholine (16:1) [mitochondrial membrane]
   Genes: TAZ1 [YPR140W]

864. MLCL (1-18:0, 2-16:1, 4-16:1):PC (1-18:0, 2-18:1) acyltransferase, mitochondrial membrane (reversible) (No1)
   cardiolipin (1-18:0, 2-16:1, 3-18:1, 4-16:1) [mitochondrial membrane] + 1-acylglycerophosphocholine (18:0) [mitochondrial membrane] + 8.2305e-06 prot_Q06510 [cytoplasm] → monolysocardiolipin (1-18:0, 2-16:1, 4-16:1) [mitochondrial membrane] + phosphatidylcholine (1-18:0, 2-18:1) [mitochondrial membrane]
   Genes: TAZ1 [YPR140W]

865. MLCL (1-18:0, 2-16:1, 4-16:1):PC (1-18:1, 2-18:1) acyltransferase, mitochondrial membrane (No1)
   monolysocardiolipin (1-18:0, 2-16:1, 4-16:1) [mitochondrial membrane] + phosphatidylcholine (1-18:1, 2-18:1) [mitochondrial membrane] + 8.2305e-06 prot_Q06510 [cytoplasm] → cardiolipin (1-18:0, 2-16:1, 3-18:1, 4-16:1) [mitochondrial membrane] + 1-acylglycerophosphocholine (18:1) [mitochondrial membrane]
   Genes: TAZ1 [YPR140W]

866. MLCL (1-18:0, 2-16:1, 4-16:1):PC (1-18:1, 2-18:1) acyltransferase, mitochondrial membrane (reversible) (No1)
   cardiolipin (1-18:0, 2-16:1, 3-18:1, 4-16:1) [mitochondrial membrane] + 1-acylglycerophosphocholine (18:1) [mitochondrial membrane] + 8.2305e-06 prot_Q06510 [cytoplasm] → monolysocardiolipin (1-18:0, 2-16:1, 4-16:1) [mitochondrial membrane] + phosphatidylcholine (1-18:1, 2-18:1) [mitochondrial membrane]
   Genes: TAZ1 [YPR140W]

867. MLCL (1-16:1, 2-16:1, 4-18:1):PC (1-18:1, 2-18:1) acyltransferase, mitochondrial membrane (No1)
   monolysocardiolipin (1-16:1, 2-16:1, 4-18:1) [mitochondrial membrane] + phosphatidylcholine (1-18:1, 2-18:1) [mitochondrial membrane] + 8.2305e-06 prot_Q06510 [cytoplasm] → 1-acylglycerophosphocholine (18:1) [mitochondrial membrane] + cardiolipin (1-16:1, 2-16:1, 3-18:1, 4-18:1) [mitochondrial membrane]
   Genes: TAZ1 [YPR140W]

868. MLCL (1-16:1, 2-16:1, 4-18:1):PC (1-18:1, 2-18:1) acyltransferase, mitochondrial membrane (reversible) (No1)
   1-acylglycerophosphocholine (18:1) [mitochondrial membrane] + cardiolipin (1-16:1, 2-16:1, 3-18:1, 4-18:1) [mitochondrial membrane] + 8.2305e-06 prot_Q06510 [cytoplasm] → monolysocardiolipin (1-16:1, 2-16:1, 4-18:1) [mitochondrial membrane] + phosphatidylcholine (1-18:1, 2-18:1) [mitochondrial membrane]
   Genes: TAZ1 [YPR140W]

869. MLCL (1-16:1, 2-16:1, 4-18:1):PC (1-16:1, 2-18:1) acyltransferase, mitochondrial membrane (No1)
   monolysocardiolipin (1-16:1, 2-16:1, 4-18:1) [mitochondrial membrane] + phosphatidylcholine (1-16:1, 2-18:1) [mitochondrial membrane] + 8.2305e-06 prot_Q06510 [cytoplasm] → 1-acylglycerophosphocholine (16:1) [mitochondrial membrane] + cardiolipin (1-16:1, 2-16:1, 3-18:1, 4-18:1) [mitochondrial membrane]
   Genes: TAZ1 [YPR140W]

870. MLCL (1-16:0, 2-16:1, 4-18:1):PC (1-16:1, 2-18:1) acyltransferase, mitochondrial membrane (reversible) (No1)
   1-acylglycerophosphocholine (16:1) [mitochondrial membrane] + cardiolipin (1-16:0, 2-16:1, 3-18:1, 4-18:1) [mitochondrial membrane] + 8.2305e-06 prot_Q06510 [cytoplasm] → monolysocardiolipin (1-16:0, 2-16:1, 4-18:1) [mitochondrial membrane] + phosphatidylcholine (1-16:1, 2-18:1) [mitochondrial membrane]
   Genes: TAZ1 [YPR140W]

871. MLCL (1-18:0, 2-16:1, 4-18:1):PC (1-16:1, 2-18:1) acyltransferase, mitochondrial membrane (No1)
   monolysocardiolipin (1-18:0, 2-16:1, 4-18:1) [mitochondrial membrane] + phosphatidylcholine (1-16:1, 2-18:1) [mitochondrial membrane] + 8.2305e-06 prot_Q06510 [cytoplasm] → 1-acylglycerophosphocholine (16:1) [mitochondrial membrane] + cardiolipin (1-18:0, 2-16:1, 3-18:1, 4-18:1) [mitochondrial membrane]
   Genes: TAZ1 [YPR140W]

872. MLCL (1-16:1, 2-16:1, 4-18:1):PC (1-16:1, 2-18:1) acyltransferase, mitochondrial membrane (reversible) (No1)
   1-acylglycerophosphocholine (16:1) [mitochondrial membrane] + cardiolipin (1-16:1, 2-16:1, 3-18:1, 4-18:1) [mitochondrial membrane] + 8.2305e-06 prot_Q06510 [cytoplasm] → monolysocardiolipin (1-16:1, 2-16:1, 4-18:1) [mitochondrial membrane] + phosphatidylcholine (1-16:1, 2-18:1) [mitochondrial membrane]
   Genes: TAZ1 [YPR140W]

873. MLCL (1-18:1, 2-16:1, 4-18:1):PC (1-16:1, 2-18:1) acyltransferase, mitochondrial membrane (No1)
   monolysocardiolipin (1-18:1, 2-16:1, 4-18:1) [mitochondrial membrane] + phosphatidylcholine (1-16:1, 2-18:1) [mitochondrial membrane] + 8.2305e-06 prot_Q06510 [cytoplasm] → 1-acylglycerophosphocholine (16:1) [mitochondrial membrane] + cardiolipin (1-18:1, 2-16:1, 3-18:1, 4-18:1) [mitochondrial membrane]
   Genes: TAZ1 [YPR140W]

874. MLCL (1-18:0, 2-16:1, 4-18:1):PC (1-16:1, 2-16:1) acyltransferase, mitochondrial membrane (reversible) (No1)
   cardiolipin (1-18:0, 2-16:1, 3-16:1, 4-18:1) [mitochondrial membrane] + 1-acylglycerophosphocholine (16:1) [mitochondrial membrane] + 8.2305e-06 prot_Q06510 [cytoplasm] → monolysocardiolipin (1-18:0, 2-16:1, 4-18:1) [mitochondrial membrane] + phosphatidylcholine (1-16:1, 2-16:1) [mitochondrial membrane]
   Genes: TAZ1 [YPR140W]

875. MLCL (1-18:0, 2-16:1, 4-18:1):PC (1-16:0, 2-16:1) acyltransferase, mitochondrial membrane (No1)
   monolysocardiolipin (1-18:0, 2-16:1, 4-18:1) [mitochondrial membrane] + phosphatidylcholine (1-16:0, 2-16:1) [mitochondrial membrane] + 8.2305e-06 prot_Q06510 [cytoplasm] → cardiolipin (1-18:0, 2-16:1, 3-16:1, 4-18:1) [mitochondrial membrane] + 1-acylglycerophosphocholine (16:0) [mitochondrial membrane]
   Genes: TAZ1 [YPR140W]

876. CL (1-18:0, 2-16:1, 3-16:1, 4-18:1) phospholipase (1-position), mitochondrial membrane (No1)
   H2O [mitochondrial membrane] + cardiolipin (1-18:0, 2-16:1, 3-16:1, 4-18:1) [mitochondrial membrane] + 1.7253e-06 prot_P53264 [cytoplasm] → H+ [mitochondrial membrane] + monolysocardiolipin (2-16:1, 3-16:1, 4-18:1) [mitochondrial membrane] + stearate [mitochondrial membrane]
   Genes: CLD1 [YGR110W]

877. MLCL (1-18:0, 2-16:1, 4-18:1):PC (1-16:0, 2-16:1) acyltransferase, mitochondrial membrane (reversible) (No1)
   cardiolipin (1-18:0, 2-16:1, 3-16:1, 4-18:1) [mitochondrial membrane] + 1-acylglycerophosphocholine (16:0) [mitochondrial membrane] + 8.2305e-06 prot_Q06510 [cytoplasm] → monolysocardiolipin (1-18:0, 2-16:1, 4-18:1) [mitochondrial membrane] + phosphatidylcholine (1-16:0, 2-16:1) [mitochondrial membrane]
   Genes: TAZ1 [YPR140W]

878. MLCL (1-18:0, 2-16:1, 4-18:1):PC (1-16:1, 2-16:1) acyltransferase, mitochondrial membrane (No1)
   monolysocardiolipin (1-18:0, 2-16:1, 4-18:1) [mitochondrial membrane] + phosphatidylcholine (1-16:1, 2-16:1) [mitochondrial membrane] + 8.2305e-06 prot_Q06510 [cytoplasm] → cardiolipin (1-18:0, 2-16:1, 3-16:1, 4-18:1) [mitochondrial membrane] + 1-acylglycerophosphocholine (16:1) [mitochondrial membrane]
   Genes: TAZ1 [YPR140W]

879. MLCL (1-18:0, 2-16:1, 4-18:1):PC (1-18:0, 2-16:1) acyltransferase, mitochondrial membrane (reversible) (No1)
   cardiolipin (1-18:0, 2-16:1, 3-16:1, 4-18:1) [mitochondrial membrane] + 1-acylglycerophosphocholine (18:0) [mitochondrial membrane] + 8.2305e-06 prot_Q06510 [cytoplasm] → monolysocardiolipin (1-18:0, 2-16:1, 4-18:1) [mitochondrial membrane] + phosphatidylcholine (1-18:0, 2-16:1) [mitochondrial membrane]
   Genes: TAZ1 [YPR140W]

880. MLCL (1-18:0, 2-16:1, 4-18:1):PC (1-18:0, 2-16:1) acyltransferase, mitochondrial membrane (No1)
   monolysocardiolipin (1-18:0, 2-16:1, 4-18:1) [mitochondrial membrane] + phosphatidylcholine (1-18:0, 2-16:1) [mitochondrial membrane] + 8.2305e-06 prot_Q06510 [cytoplasm] → cardiolipin (1-18:0, 2-16:1, 3-16:1, 4-18:1) [mitochondrial membrane] + 1-acylglycerophosphocholine (18:0) [mitochondrial membrane]
   Genes: TAZ1 [YPR140W]

881. MLCL (1-18:0, 2-16:1, 4-18:1):PC (1-18:1, 2-16:1) acyltransferase, mitochondrial membrane (reversible) (No1)
   cardiolipin (1-18:0, 2-16:1, 3-16:1, 4-18:1) [mitochondrial membrane] + 1-acylglycerophosphocholine (18:1) [mitochondrial membrane] + 8.2305e-06 prot_Q06510 [cytoplasm] → monolysocardiolipin (1-18:0, 2-16:1, 4-18:1) [mitochondrial membrane] + phosphatidylcholine (1-18:1, 2-16:1) [mitochondrial membrane]
   Genes: TAZ1 [YPR140W]

882. MLCL (1-18:0, 2-16:1, 4-18:1):PC (1-18:1, 2-16:1) acyltransferase, mitochondrial membrane (No1)
   monolysocardiolipin (1-18:0, 2-16:1, 4-18:1) [mitochondrial membrane] + phosphatidylcholine (1-18:1, 2-16:1) [mitochondrial membrane] + 8.2305e-06 prot_Q06510 [cytoplasm] → cardiolipin (1-18:0, 2-16:1, 3-16:1, 4-18:1) [mitochondrial membrane] + 1-acylglycerophosphocholine (18:1) [mitochondrial membrane]
   Genes: TAZ1 [YPR140W]

883. MLCL (1-18:0, 2-16:1, 4-18:1):PC (1-18:1, 2-18:1) acyltransferase, mitochondrial membrane (reversible) (No1)
   1-acylglycerophosphocholine (18:1) [mitochondrial membrane] + cardiolipin (1-18:0, 2-16:1, 3-18:1, 4-18:1) [mitochondrial membrane] + 8.2305e-06 prot_Q06510 [cytoplasm] → monolysocardiolipin (1-18:0, 2-16:1, 4-18:1) [mitochondrial membrane] + phosphatidylcholine (1-18:1, 2-18:1) [mitochondrial membrane]
   Genes: TAZ1 [YPR140W]

884. MLCL (1-18:0, 2-16:1, 4-18:1):PC (1-16:0, 2-18:1) acyltransferase, mitochondrial membrane (No1)
   monolysocardiolipin (1-18:0, 2-16:1, 4-18:1) [mitochondrial membrane] + phosphatidylcholine (1-16:0, 2-18:1) [mitochondrial membrane] + 8.2305e-06 prot_Q06510 [cytoplasm] → 1-acylglycerophosphocholine (16:0) [mitochondrial membrane] + cardiolipin (1-18:0, 2-16:1, 3-18:1, 4-18:1) [mitochondrial membrane]
   Genes: TAZ1 [YPR140W]

885. MLCL (1-16:1, 2-16:1, 4-18:1):PC (1-16:0, 2-18:1) acyltransferase, mitochondrial membrane (reversible) (No1)
   1-acylglycerophosphocholine (16:0) [mitochondrial membrane] + cardiolipin (1-16:1, 2-16:1, 3-18:1, 4-18:1) [mitochondrial membrane] + 8.2305e-06 prot_Q06510 [cytoplasm] → monolysocardiolipin (1-16:1, 2-16:1, 4-18:1) [mitochondrial membrane] + phosphatidylcholine (1-16:0, 2-18:1) [mitochondrial membrane]
   Genes: TAZ1 [YPR140W]

886. MLCL (1-16:0, 2-18:1, 4-16:1):PC (1-16:0, 2-18:1) acyltransferase, mitochondrial membrane (No1)
   monolysocardiolipin (1-16:0, 2-18:1, 4-16:1) [mitochondrial membrane] + phosphatidylcholine (1-16:0, 2-18:1) [mitochondrial membrane] + 8.2305e-06 prot_Q06510 [cytoplasm] → cardiolipin (1-16:0, 2-18:1, 3-18:1, 4-16:1) [mitochondrial membrane] + 1-acylglycerophosphocholine (16:0) [mitochondrial membrane]
   Genes: TAZ1 [YPR140W]

887. CL (1-16:0, 2-18:1, 3-18:1, 4-16:1) phospholipase (1-position), mitochondrial membrane (No1)
   H2O [mitochondrial membrane] + cardiolipin (1-16:0, 2-18:1, 3-18:1, 4-16:1) [mitochondrial membrane] + 1.7253e-06 prot_P53264 [cytoplasm] → H+ [mitochondrial membrane] + palmitate [mitochondrial membrane] + monolysocardiolipin (2-18:1, 3-18:1, 4-16:1) [mitochondrial membrane]
   Genes: CLD1 [YGR110W]

888. MLCL (1-16:0, 2-18:1, 4-16:1):PC (1-16:0, 2-18:1) acyltransferase, mitochondrial membrane (reversible) (No1)
   cardiolipin (1-16:0, 2-18:1, 3-18:1, 4-16:1) [mitochondrial membrane] + 1-acylglycerophosphocholine (16:0) [mitochondrial membrane] + 8.2305e-06 prot_Q06510 [cytoplasm] → monolysocardiolipin (1-16:0, 2-18:1, 4-16:1) [mitochondrial membrane] + phosphatidylcholine (1-16:0, 2-18:1) [mitochondrial membrane]
   Genes: TAZ1 [YPR140W]

889. MLCL (1-16:0, 2-18:1, 4-16:1):PC (1-16:0, 2-16:1) acyltransferase, mitochondrial membrane (No1)
   monolysocardiolipin (1-16:0, 2-18:1, 4-16:1) [mitochondrial membrane] + phosphatidylcholine (1-16:0, 2-16:1) [mitochondrial membrane] + 8.2305e-06 prot_Q06510 [cytoplasm] → cardiolipin (1-16:0, 2-18:1, 3-16:1, 4-16:1) [mitochondrial membrane] + 1-acylglycerophosphocholine (16:0) [mitochondrial membrane]
   Genes: TAZ1 [YPR140W]

890. CL (1-16:0, 2-18:1, 3-16:1, 4-16:1) phospholipase (1-position), mitochondrial membrane (No1)
   H2O [mitochondrial membrane] + cardiolipin (1-16:0, 2-18:1, 3-16:1, 4-16:1) [mitochondrial membrane] + 1.7253e-06 prot_P53264 [cytoplasm] → H+ [mitochondrial membrane] + palmitate [mitochondrial membrane] + monolysocardiolipin (2-18:1, 3-16:1, 4-16:1) [mitochondrial membrane]
   Genes: CLD1 [YGR110W]

891. MLCL (1-16:0, 2-18:1, 4-16:1):PC (1-16:0, 2-16:1) acyltransferase, mitochondrial membrane (reversible) (No1)
   cardiolipin (1-16:0, 2-18:1, 3-16:1, 4-16:1) [mitochondrial membrane] + 1-acylglycerophosphocholine (16:0) [mitochondrial membrane] + 8.2305e-06 prot_Q06510 [cytoplasm] → monolysocardiolipin (1-16:0, 2-18:1, 4-16:1) [mitochondrial membrane] + phosphatidylcholine (1-16:0, 2-16:1) [mitochondrial membrane]
   Genes: TAZ1 [YPR140W]

892. MLCL (1-16:0, 2-18:1, 4-16:1):PC (1-16:1, 2-16:1) acyltransferase, mitochondrial membrane (No1)
   monolysocardiolipin (1-16:0, 2-18:1, 4-16:1) [mitochondrial membrane] + phosphatidylcholine (1-16:1, 2-16:1) [mitochondrial membrane] + 8.2305e-06 prot_Q06510 [cytoplasm] → cardiolipin (1-16:0, 2-18:1, 3-16:1, 4-16:1) [mitochondrial membrane] + 1-acylglycerophosphocholine (16:1) [mitochondrial membrane]
   Genes: TAZ1 [YPR140W]

893. MLCL (1-16:0, 2-18:1, 4-16:1):PC (1-16:1, 2-16:1) acyltransferase, mitochondrial membrane (reversible) (No1)
   cardiolipin (1-16:0, 2-18:1, 3-16:1, 4-16:1) [mitochondrial membrane] + 1-acylglycerophosphocholine (16:1) [mitochondrial membrane] + 8.2305e-06 prot_Q06510 [cytoplasm] → monolysocardiolipin (1-16:0, 2-18:1, 4-16:1) [mitochondrial membrane] + phosphatidylcholine (1-16:1, 2-16:1) [mitochondrial membrane]
   Genes: TAZ1 [YPR140W]

894. MLCL (1-16:0, 2-18:1, 4-16:1):PC (1-18:0, 2-16:1) acyltransferase, mitochondrial membrane (No1)
   monolysocardiolipin (1-16:0, 2-18:1, 4-16:1) [mitochondrial membrane] + phosphatidylcholine (1-18:0, 2-16:1) [mitochondrial membrane] + 8.2305e-06 prot_Q06510 [cytoplasm] → cardiolipin (1-16:0, 2-18:1, 3-16:1, 4-16:1) [mitochondrial membrane] + 1-acylglycerophosphocholine (18:0) [mitochondrial membrane]
   Genes: TAZ1 [YPR140W]

895. MLCL (1-16:0, 2-18:1, 4-16:1):PC (1-18:0, 2-16:1) acyltransferase, mitochondrial membrane (reversible) (No1)
   cardiolipin (1-16:0, 2-18:1, 3-16:1, 4-16:1) [mitochondrial membrane] + 1-acylglycerophosphocholine (18:0) [mitochondrial membrane] + 8.2305e-06 prot_Q06510 [cytoplasm] → monolysocardiolipin (1-16:0, 2-18:1, 4-16:1) [mitochondrial membrane] + phosphatidylcholine (1-18:0, 2-16:1) [mitochondrial membrane]
   Genes: TAZ1 [YPR140W]

896. MLCL (1-16:0, 2-18:1, 4-16:1):PC (1-18:1, 2-16:1) acyltransferase, mitochondrial membrane (No1)
   monolysocardiolipin (1-16:0, 2-18:1, 4-16:1) [mitochondrial membrane] + phosphatidylcholine (1-18:1, 2-16:1) [mitochondrial membrane] + 8.2305e-06 prot_Q06510 [cytoplasm] → cardiolipin (1-16:0, 2-18:1, 3-16:1, 4-16:1) [mitochondrial membrane] + 1-acylglycerophosphocholine (18:1) [mitochondrial membrane]
   Genes: TAZ1 [YPR140W]

897. MLCL (1-16:0, 2-18:1, 4-16:1):PC (1-18:1, 2-16:1) acyltransferase, mitochondrial membrane (reversible) (No1)
   cardiolipin (1-16:0, 2-18:1, 3-16:1, 4-16:1) [mitochondrial membrane] + 1-acylglycerophosphocholine (18:1) [mitochondrial membrane] + 8.2305e-06 prot_Q06510 [cytoplasm] → monolysocardiolipin (1-16:0, 2-18:1, 4-16:1) [mitochondrial membrane] + phosphatidylcholine (1-18:1, 2-16:1) [mitochondrial membrane]
   Genes: TAZ1 [YPR140W]

898. MLCL (1-16:0, 2-18:1, 4-16:1):PC (1-16:1, 2-18:1) acyltransferase, mitochondrial membrane (No1)
   monolysocardiolipin (1-16:0, 2-18:1, 4-16:1) [mitochondrial membrane] + phosphatidylcholine (1-16:1, 2-18:1) [mitochondrial membrane] + 8.2305e-06 prot_Q06510 [cytoplasm] → cardiolipin (1-16:0, 2-18:1, 3-18:1, 4-16:1) [mitochondrial membrane] + 1-acylglycerophosphocholine (16:1) [mitochondrial membrane]
   Genes: TAZ1 [YPR140W]

899. MLCL (1-16:0, 2-18:1, 4-16:1):PC (1-16:1, 2-18:1) acyltransferase, mitochondrial membrane (reversible) (No1)
   cardiolipin (1-16:0, 2-18:1, 3-18:1, 4-16:1) [mitochondrial membrane] + 1-acylglycerophosphocholine (16:1) [mitochondrial membrane] + 8.2305e-06 prot_Q06510 [cytoplasm] → monolysocardiolipin (1-16:0, 2-18:1, 4-16:1) [mitochondrial membrane] + phosphatidylcholine (1-16:1, 2-18:1) [mitochondrial membrane]
   Genes: TAZ1 [YPR140W]

900. MLCL (1-16:0, 2-18:1, 4-16:1):PC (1-18:0, 2-18:1) acyltransferase, mitochondrial membrane (No1)
   monolysocardiolipin (1-16:0, 2-18:1, 4-16:1) [mitochondrial membrane] + phosphatidylcholine (1-18:0, 2-18:1) [mitochondrial membrane] + 8.2305e-06 prot_Q06510 [cytoplasm] → cardiolipin (1-16:0, 2-18:1, 3-18:1, 4-16:1) [mitochondrial membrane] + 1-acylglycerophosphocholine (18:0) [mitochondrial membrane]
   Genes: TAZ1 [YPR140W]

901. MLCL (1-16:0, 2-18:1, 4-16:1):PC (1-18:0, 2-18:1) acyltransferase, mitochondrial membrane (reversible) (No1)
   cardiolipin (1-16:0, 2-18:1, 3-18:1, 4-16:1) [mitochondrial membrane] + 1-acylglycerophosphocholine (18:0) [mitochondrial membrane] + 8.2305e-06 prot_Q06510 [cytoplasm] → monolysocardiolipin (1-16:0, 2-18:1, 4-16:1) [mitochondrial membrane] + phosphatidylcholine (1-18:0, 2-18:1) [mitochondrial membrane]
   Genes: TAZ1 [YPR140W]

902. MLCL (1-16:0, 2-18:1, 4-16:1):PC (1-18:1, 2-18:1) acyltransferase, mitochondrial membrane (No1)
   monolysocardiolipin (1-16:0, 2-18:1, 4-16:1) [mitochondrial membrane] + phosphatidylcholine (1-18:1, 2-18:1) [mitochondrial membrane] + 8.2305e-06 prot_Q06510 [cytoplasm] → cardiolipin (1-16:0, 2-18:1, 3-18:1, 4-16:1) [mitochondrial membrane] + 1-acylglycerophosphocholine (18:1) [mitochondrial membrane]
   Genes: TAZ1 [YPR140W]

903. MLCL (1-16:0, 2-18:1, 4-16:1):PC (1-18:1, 2-18:1) acyltransferase, mitochondrial membrane (reversible) (No1)
   cardiolipin (1-16:0, 2-18:1, 3-18:1, 4-16:1) [mitochondrial membrane] + 1-acylglycerophosphocholine (18:1) [mitochondrial membrane] + 8.2305e-06 prot_Q06510 [cytoplasm] → monolysocardiolipin (1-16:0, 2-18:1, 4-16:1) [mitochondrial membrane] + phosphatidylcholine (1-18:1, 2-18:1) [mitochondrial membrane]
   Genes: TAZ1 [YPR140W]

904. MLCL (1-18:0, 2-16:1, 4-18:1):PC (1-18:1, 2-18:1) acyltransferase, mitochondrial membrane (No1)
   monolysocardiolipin (1-18:0, 2-16:1, 4-18:1) [mitochondrial membrane] + phosphatidylcholine (1-18:1, 2-18:1) [mitochondrial membrane] + 8.2305e-06 prot_Q06510 [cytoplasm] → 1-acylglycerophosphocholine (18:1) [mitochondrial membrane] + cardiolipin (1-18:0, 2-16:1, 3-18:1, 4-18:1) [mitochondrial membrane]
   Genes: TAZ1 [YPR140W]

905. MLCL (1-18:1, 2-16:1, 4-18:1):PC (1-18:1, 2-18:1) acyltransferase, mitochondrial membrane (reversible) (No1)
   1-acylglycerophosphocholine (18:1) [mitochondrial membrane] + cardiolipin (1-18:1, 2-16:1, 3-18:1, 4-18:1) [mitochondrial membrane] + 8.2305e-06 prot_Q06510 [cytoplasm] → monolysocardiolipin (1-18:1, 2-16:1, 4-18:1) [mitochondrial membrane] + phosphatidylcholine (1-18:1, 2-18:1) [mitochondrial membrane]
   Genes: TAZ1 [YPR140W]

906. MLCL (1-18:1, 2-16:1, 4-18:1):PC (1-18:0, 2-18:1) acyltransferase, mitochondrial membrane (No1)
   monolysocardiolipin (1-18:1, 2-16:1, 4-18:1) [mitochondrial membrane] + phosphatidylcholine (1-18:0, 2-18:1) [mitochondrial membrane] + 8.2305e-06 prot_Q06510 [cytoplasm] → 1-acylglycerophosphocholine (18:0) [mitochondrial membrane] + cardiolipin (1-18:1, 2-16:1, 3-18:1, 4-18:1) [mitochondrial membrane]
   Genes: TAZ1 [YPR140W]

907. MLCL (1-16:0, 2-16:1, 4-18:1):PC (1-18:0, 2-18:1) acyltransferase, mitochondrial membrane (reversible) (No1)
   1-acylglycerophosphocholine (18:0) [mitochondrial membrane] + cardiolipin (1-16:0, 2-16:1, 3-18:1, 4-18:1) [mitochondrial membrane] + 8.2305e-06 prot_Q06510 [cytoplasm] → monolysocardiolipin (1-16:0, 2-16:1, 4-18:1) [mitochondrial membrane] + phosphatidylcholine (1-18:0, 2-18:1) [mitochondrial membrane]
   Genes: TAZ1 [YPR140W]

908. MLCL (1-18:0, 2-16:1, 4-18:1):PC (1-18:0, 2-18:1) acyltransferase, mitochondrial membrane (No1)
   monolysocardiolipin (1-18:0, 2-16:1, 4-18:1) [mitochondrial membrane] + phosphatidylcholine (1-18:0, 2-18:1) [mitochondrial membrane] + 8.2305e-06 prot_Q06510 [cytoplasm] → 1-acylglycerophosphocholine (18:0) [mitochondrial membrane] + cardiolipin (1-18:0, 2-16:1, 3-18:1, 4-18:1) [mitochondrial membrane]
   Genes: TAZ1 [YPR140W]

909. MLCL (1-16:1, 2-16:1, 4-18:1):PC (1-18:0, 2-18:1) acyltransferase, mitochondrial membrane (reversible) (No1)
   1-acylglycerophosphocholine (18:0) [mitochondrial membrane] + cardiolipin (1-16:1, 2-16:1, 3-18:1, 4-18:1) [mitochondrial membrane] + 8.2305e-06 prot_Q06510 [cytoplasm] → monolysocardiolipin (1-16:1, 2-16:1, 4-18:1) [mitochondrial membrane] + phosphatidylcholine (1-18:0, 2-18:1) [mitochondrial membrane]
   Genes: TAZ1 [YPR140W]

910. MLCL (1-16:0, 2-18:1, 4-18:1):PC (1-18:0, 2-18:1) acyltransferase, mitochondrial membrane (No1)
   monolysocardiolipin (1-16:0, 2-18:1, 4-18:1) [mitochondrial membrane] + phosphatidylcholine (1-18:0, 2-18:1) [mitochondrial membrane] + 8.2305e-06 prot_Q06510 [cytoplasm] → 1-acylglycerophosphocholine (18:0) [mitochondrial membrane] + cardiolipin (1-16:0, 2-18:1, 3-18:1, 4-18:1) [mitochondrial membrane]
   Genes: TAZ1 [YPR140W]

911. MLCL (1-18:0, 2-16:1, 4-18:1):PC (1-18:0, 2-18:1) acyltransferase, mitochondrial membrane (reversible) (No1)
   1-acylglycerophosphocholine (18:0) [mitochondrial membrane] + cardiolipin (1-18:0, 2-16:1, 3-18:1, 4-18:1) [mitochondrial membrane] + 8.2305e-06 prot_Q06510 [cytoplasm] → monolysocardiolipin (1-18:0, 2-16:1, 4-18:1) [mitochondrial membrane] + phosphatidylcholine (1-18:0, 2-18:1) [mitochondrial membrane]
   Genes: TAZ1 [YPR140W]

912. MLCL (1-16:1, 2-18:1, 4-18:1):PC (1-18:0, 2-18:1) acyltransferase, mitochondrial membrane (No1)
   monolysocardiolipin (1-16:1, 2-18:1, 4-18:1) [mitochondrial membrane] + phosphatidylcholine (1-18:0, 2-18:1) [mitochondrial membrane] + 8.2305e-06 prot_Q06510 [cytoplasm] → 1-acylglycerophosphocholine (18:0) [mitochondrial membrane] + cardiolipin (1-16:1, 2-18:1, 3-18:1, 4-18:1) [mitochondrial membrane]
   Genes: TAZ1 [YPR140W]

913. MLCL (1-18:1, 2-16:1, 4-18:1):PC (1-18:0, 2-18:1) acyltransferase, mitochondrial membrane (reversible) (No1)
   1-acylglycerophosphocholine (18:0) [mitochondrial membrane] + cardiolipin (1-18:1, 2-16:1, 3-18:1, 4-18:1) [mitochondrial membrane] + 8.2305e-06 prot_Q06510 [cytoplasm] → monolysocardiolipin (1-18:1, 2-16:1, 4-18:1) [mitochondrial membrane] + phosphatidylcholine (1-18:0, 2-18:1) [mitochondrial membrane]
   Genes: TAZ1 [YPR140W]

914. MLCL (1-18:1, 2-16:1, 4-18:1):PC (1-18:1, 2-18:1) acyltransferase, mitochondrial membrane (No1)
   monolysocardiolipin (1-18:1, 2-16:1, 4-18:1) [mitochondrial membrane] + phosphatidylcholine (1-18:1, 2-18:1) [mitochondrial membrane] + 8.2305e-06 prot_Q06510 [cytoplasm] → 1-acylglycerophosphocholine (18:1) [mitochondrial membrane] + cardiolipin (1-18:1, 2-16:1, 3-18:1, 4-18:1) [mitochondrial membrane]
   Genes: TAZ1 [YPR140W]

915. MLCL (1-16:0, 2-18:1, 4-18:1):PC (1-18:1, 2-16:1) acyltransferase, mitochondrial membrane (reversible) (No1)
   cardiolipin (1-16:0, 2-18:1, 3-16:1, 4-18:1) [mitochondrial membrane] + 1-acylglycerophosphocholine (18:1) [mitochondrial membrane] + 8.2305e-06 prot_Q06510 [cytoplasm] → monolysocardiolipin (1-16:0, 2-18:1, 4-18:1) [mitochondrial membrane] + phosphatidylcholine (1-18:1, 2-16:1) [mitochondrial membrane]
   Genes: TAZ1 [YPR140W]

916. MLCL (1-16:0, 2-18:1, 4-18:1):PC (1-16:0, 2-16:1) acyltransferase, mitochondrial membrane (No1)
   monolysocardiolipin (1-16:0, 2-18:1, 4-18:1) [mitochondrial membrane] + phosphatidylcholine (1-16:0, 2-16:1) [mitochondrial membrane] + 8.2305e-06 prot_Q06510 [cytoplasm] → cardiolipin (1-16:0, 2-18:1, 3-16:1, 4-18:1) [mitochondrial membrane] + 1-acylglycerophosphocholine (16:0) [mitochondrial membrane]
   Genes: TAZ1 [YPR140W]

917. CL (1-16:0, 2-18:1, 3-16:1, 4-18:1) phospholipase (1-position), mitochondrial membrane (No1)
   H2O [mitochondrial membrane] + cardiolipin (1-16:0, 2-18:1, 3-16:1, 4-18:1) [mitochondrial membrane] + 1.7253e-06 prot_P53264 [cytoplasm] → H+ [mitochondrial membrane] + palmitate [mitochondrial membrane] + monolysocardiolipin (2-18:1, 3-16:1, 4-18:1) [mitochondrial membrane]
   Genes: CLD1 [YGR110W]

918. MLCL (1-16:0, 2-18:1, 4-18:1):PC (1-16:0, 2-16:1) acyltransferase, mitochondrial membrane (reversible) (No1)
   cardiolipin (1-16:0, 2-18:1, 3-16:1, 4-18:1) [mitochondrial membrane] + 1-acylglycerophosphocholine (16:0) [mitochondrial membrane] + 8.2305e-06 prot_Q06510 [cytoplasm] → monolysocardiolipin (1-16:0, 2-18:1, 4-18:1) [mitochondrial membrane] + phosphatidylcholine (1-16:0, 2-16:1) [mitochondrial membrane]
   Genes: TAZ1 [YPR140W]

919. MLCL (1-16:0, 2-18:1, 4-18:1):PC (1-16:1, 2-16:1) acyltransferase, mitochondrial membrane (No1)
   monolysocardiolipin (1-16:0, 2-18:1, 4-18:1) [mitochondrial membrane] + phosphatidylcholine (1-16:1, 2-16:1) [mitochondrial membrane] + 8.2305e-06 prot_Q06510 [cytoplasm] → cardiolipin (1-16:0, 2-18:1, 3-16:1, 4-18:1) [mitochondrial membrane] + 1-acylglycerophosphocholine (16:1) [mitochondrial membrane]
   Genes: TAZ1 [YPR140W]

920. MLCL (1-16:0, 2-18:1, 4-18:1):PC (1-16:1, 2-16:1) acyltransferase, mitochondrial membrane (reversible) (No1)
   cardiolipin (1-16:0, 2-18:1, 3-16:1, 4-18:1) [mitochondrial membrane] + 1-acylglycerophosphocholine (16:1) [mitochondrial membrane] + 8.2305e-06 prot_Q06510 [cytoplasm] → monolysocardiolipin (1-16:0, 2-18:1, 4-18:1) [mitochondrial membrane] + phosphatidylcholine (1-16:1, 2-16:1) [mitochondrial membrane]
   Genes: TAZ1 [YPR140W]

921. MLCL (1-16:0, 2-18:1, 4-18:1):PC (1-18:0, 2-16:1) acyltransferase, mitochondrial membrane (No1)
   monolysocardiolipin (1-16:0, 2-18:1, 4-18:1) [mitochondrial membrane] + phosphatidylcholine (1-18:0, 2-16:1) [mitochondrial membrane] + 8.2305e-06 prot_Q06510 [cytoplasm] → cardiolipin (1-16:0, 2-18:1, 3-16:1, 4-18:1) [mitochondrial membrane] + 1-acylglycerophosphocholine (18:0) [mitochondrial membrane]
   Genes: TAZ1 [YPR140W]

922. MLCL (1-16:0, 2-18:1, 4-18:1):PC (1-18:0, 2-16:1) acyltransferase, mitochondrial membrane (reversible) (No1)
   cardiolipin (1-16:0, 2-18:1, 3-16:1, 4-18:1) [mitochondrial membrane] + 1-acylglycerophosphocholine (18:0) [mitochondrial membrane] + 8.2305e-06 prot_Q06510 [cytoplasm] → monolysocardiolipin (1-16:0, 2-18:1, 4-18:1) [mitochondrial membrane] + phosphatidylcholine (1-18:0, 2-16:1) [mitochondrial membrane]
   Genes: TAZ1 [YPR140W]

923. MLCL (1-16:0, 2-18:1, 4-18:1):PC (1-18:1, 2-16:1) acyltransferase, mitochondrial membrane (No1)
   monolysocardiolipin (1-16:0, 2-18:1, 4-18:1) [mitochondrial membrane] + phosphatidylcholine (1-18:1, 2-16:1) [mitochondrial membrane] + 8.2305e-06 prot_Q06510 [cytoplasm] → cardiolipin (1-16:0, 2-18:1, 3-16:1, 4-18:1) [mitochondrial membrane] + 1-acylglycerophosphocholine (18:1) [mitochondrial membrane]
   Genes: TAZ1 [YPR140W]

924. MLCL (1-16:0, 2-18:1, 4-18:1):PC (1-18:1, 2-18:1) acyltransferase, mitochondrial membrane (reversible) (No1)
   1-acylglycerophosphocholine (18:1) [mitochondrial membrane] + cardiolipin (1-16:0, 2-18:1, 3-18:1, 4-18:1) [mitochondrial membrane] + 8.2305e-06 prot_Q06510 [cytoplasm] → monolysocardiolipin (1-16:0, 2-18:1, 4-18:1) [mitochondrial membrane] + phosphatidylcholine (1-18:1, 2-18:1) [mitochondrial membrane]
   Genes: TAZ1 [YPR140W]

925. MLCL (1-16:0, 2-18:1, 4-18:1):PC (1-16:0, 2-18:1) acyltransferase, mitochondrial membrane (No1)
   monolysocardiolipin (1-16:0, 2-18:1, 4-18:1) [mitochondrial membrane] + phosphatidylcholine (1-16:0, 2-18:1) [mitochondrial membrane] + 8.2305e-06 prot_Q06510 [cytoplasm] → 1-acylglycerophosphocholine (16:0) [mitochondrial membrane] + cardiolipin (1-16:0, 2-18:1, 3-18:1, 4-18:1) [mitochondrial membrane]
   Genes: TAZ1 [YPR140W]

926. MLCL (1-18:0, 2-16:1, 4-18:1):PC (1-16:0, 2-18:1) acyltransferase, mitochondrial membrane (reversible) (No1)
   1-acylglycerophosphocholine (16:0) [mitochondrial membrane] + cardiolipin (1-18:0, 2-16:1, 3-18:1, 4-18:1) [mitochondrial membrane] + 8.2305e-06 prot_Q06510 [cytoplasm] → monolysocardiolipin (1-18:0, 2-16:1, 4-18:1) [mitochondrial membrane] + phosphatidylcholine (1-16:0, 2-18:1) [mitochondrial membrane]
   Genes: TAZ1 [YPR140W]

927. MLCL (1-18:1, 2-16:1, 4-18:1):PC (1-16:0, 2-18:1) acyltransferase, mitochondrial membrane (reversible) (No1)
   1-acylglycerophosphocholine (16:0) [mitochondrial membrane] + cardiolipin (1-18:1, 2-16:1, 3-18:1, 4-18:1) [mitochondrial membrane] + 8.2305e-06 prot_Q06510 [cytoplasm] → monolysocardiolipin (1-18:1, 2-16:1, 4-18:1) [mitochondrial membrane] + phosphatidylcholine (1-16:0, 2-18:1) [mitochondrial membrane]
   Genes: TAZ1 [YPR140W]

928. MLCL (1-16:0, 2-18:1, 4-18:1):PC (1-16:0, 2-18:1) acyltransferase, mitochondrial membrane (reversible) (No1)
   1-acylglycerophosphocholine (16:0) [mitochondrial membrane] + cardiolipin (1-16:0, 2-18:1, 3-18:1, 4-18:1) [mitochondrial membrane] + 8.2305e-06 prot_Q06510 [cytoplasm] → monolysocardiolipin (1-16:0, 2-18:1, 4-18:1) [mitochondrial membrane] + phosphatidylcholine (1-16:0, 2-18:1) [mitochondrial membrane]
   Genes: TAZ1 [YPR140W]

929. MLCL (1-16:0, 2-18:1, 4-18:1):PC (1-16:1, 2-18:1) acyltransferase, mitochondrial membrane (No1)
   monolysocardiolipin (1-16:0, 2-18:1, 4-18:1) [mitochondrial membrane] + phosphatidylcholine (1-16:1, 2-18:1) [mitochondrial membrane] + 8.2305e-06 prot_Q06510 [cytoplasm] → 1-acylglycerophosphocholine (16:1) [mitochondrial membrane] + cardiolipin (1-16:0, 2-18:1, 3-18:1, 4-18:1) [mitochondrial membrane]
   Genes: TAZ1 [YPR140W]

930. MLCL (1-18:0, 2-16:1, 4-18:1):PC (1-16:1, 2-18:1) acyltransferase, mitochondrial membrane (reversible) (No1)
   1-acylglycerophosphocholine (16:1) [mitochondrial membrane] + cardiolipin (1-18:0, 2-16:1, 3-18:1, 4-18:1) [mitochondrial membrane] + 8.2305e-06 prot_Q06510 [cytoplasm] → monolysocardiolipin (1-18:0, 2-16:1, 4-18:1) [mitochondrial membrane] + phosphatidylcholine (1-16:1, 2-18:1) [mitochondrial membrane]
   Genes: TAZ1 [YPR140W]

931. MLCL (1-16:1, 2-18:1, 4-18:1):PC (1-16:1, 2-18:1) acyltransferase, mitochondrial membrane (No1)
   monolysocardiolipin (1-16:1, 2-18:1, 4-18:1) [mitochondrial membrane] + phosphatidylcholine (1-16:1, 2-18:1) [mitochondrial membrane] + 8.2305e-06 prot_Q06510 [cytoplasm] → 1-acylglycerophosphocholine (16:1) [mitochondrial membrane] + cardiolipin (1-16:1, 2-18:1, 3-18:1, 4-18:1) [mitochondrial membrane]
   Genes: TAZ1 [YPR140W]